B_wexlerae (DriesClose/Validation-PaRMMoSaHN): toluene degradation to benzoate
Organism: an organism or community that the file does not name
9 reactions and 3 genes.

1. 4-hydroxybenzaldehyde:NAD+ oxidoreductase, EC 1.2.1.28
   H2O + NAD + p-Hydroxybenzaldehyde ⇌ 2 H+ + NADH + 4-Hydroxybenzoate  (cytosol)
   Genes: KMAKEL_18435

2. Benzaldehyde:NAD+ oxidoreductase, EC 1.2.1.28
   H2O + NAD + Benzaldehyde ⇌ 2 H+ + NADH + Benzoate  (cytosol)
   Genes: KMAKEL_18435

3. cyclohexanol:NAD+ oxidoreductase, EC 1.1.1.245
   H+ + NADH + Cyclohexanone ⇌ NAD + Hexalin  (cytosol)
   Genes: KMAKEL_20910

4. Phenylethylalcohol:NAD+ oxidoreductase, EC 1.1.1.1
   NAD + 2-phenylethanol ⇌ H+ + NADH + alpha-Tolualdehyde  (cytosol)
   Genes: KMAKEL_11665

5. 4-Hydroxyphenylethanol:NAD+ oxidoreductase, EC 1.1.1.1
   NAD + Tyrosol ⇌ H+ + NADH + 4-Hydroxyphenylacetaldehyde  (cytosol)
   Genes: KMAKEL_11665

6. p-Methylbenzaldehyde:NADP+ oxidoreductase, EC 1.2.1.7
   H2O + NADP + p-Tolualdehyde ⇌ 2 H+ + NADPH + Toluate  (cytosol)
   Genes: KMAKEL_18435

7. rxn03934, EC 1.2.1.7
   H2O + NADP + o-Tolualdehyde ⇌ 2 H+ + NADPH + o-Toluate  (cytosol)
   Genes: KMAKEL_18435

8. rxn03935, EC 1.2.1.7
   H2O + NADP + m-Tolualdehyde ⇌ 2 H+ + NADPH + m-toluate  (cytosol)
   Genes: KMAKEL_18435

9. 3-hydroxybenzaldehyde:NAD+ oxidoreductase, EC 1.2.1.28
   H2O + NAD + 3-Hydroxybenzaldehyde ⇌ 2 H+ + NADH + 3-Hydroxybenzoate  (cytosol)
   Genes: KMAKEL_18435